Cardiolipin Biosynthesis CL(a-13:0/a-13:0/i-18:0/a-15:0)[rac] (SMP0356374)

Organism: Homo sapiens
Category: Metabolite Pathway / Metabolic

Description
Cardiolipin (CL) is an important component of the inner mitochondrial membrane where it constitutes about 20% of the total lipid composition. It is essential for the optimal function of numerous enzymes that are involved in mitochondrial energy metabolism (Wikipedia). Cardiolipin biosynthesis occurs mainly in the mitochondria, but there also exists an alternative synthesis route for CDP-diacylglycerol that takes place in the endoplasmic reticulum. This second route may supplement this pathway. All membrane-localized enzymes are coloured dark green in the image. First, dihydroxyacetone phosphate (or glycerone phosphate) from glycolysis is used by the cytosolic enzyme glycerol-3-phosphate dehydrogenase [NAD(+)] to synthesize sn-glycerol 3-phosphate. Second, the mitochondrial outer membrane enzyme glycerol-3-phosphate acyltransferase esterifies an acyl-group to the sn-1 position of sn-glycerol 3-phosphate to form 1-acyl-sn-glycerol 3-phosphate (lysophosphatidic acid or LPA). Third, the enzyme 1-acyl-sn-glycerol-3-phosphate acyltransferase converts LPA into phosphatidic acid (PA or 1,2-diacyl-sn-glycerol 3-phosphate) by esterifying an acyl-group to the sn-2 position of the glycerol backbone. PA is then transferred to the inner mitochondrial membrane to continue cardiolipin synthesis. Fourth, magnesium-dependent phosphatidate cytidylyltransferase catalyzes the conversion of PA into CDP-diacylglycerol. Fifth, CDP-diacylglycerol--glycerol-3-phosphate 3-phosphatidyltransferase synthesizes phosphatidylglycerophosphate (PGP). Sixth, phosphatidylglycerophosphatase and protein-tyrosine phosphatase dephosphorylates PGP to form phosphatidylglycerol (PG). Last, cardiolipin synthase catalyzes the synthesis of cardiolipin by transferring a phosphatidyl group from a second CDP-diacylglycerol to PG. It requires a divalent metal cation cofactor.

Proteins
Glycerol-3-phosphate dehydrogenase [NAD(+)], cytoplasmic (GPD1, P21695); 1-Acyl-sn-glycerol-3-phosphate acyltransferase epsilon (AGPAT5, Q9NUQ2); Phosphatidate cytidylyltransferase 2 (CDS2, O95674); CDP-diacylglycerol--glycerol-3-phosphate 3-phosphatidyltransferase, mitochondrial (PGS1, Q32NB8); Phosphatidylglycerophosphatase and protein-tyrosine phosphatase 1 (PTPMT1, Q8WUK0); Cardiolipin synthase (CRLS1, Q9UJA2); Glycerol-3-phosphate acyltransferase

Genes in the diagram
GPAM

Metabolites
Anteisotridecanoyl-CoA; CDP-DG(a-13:0/a-13:0); CDP-DG(i-18:0/a-15:0); Coenzyme A; Cytidine monophosphate; Cytidine triphosphate; Dihydroxyacetone phosphate; Glycerol 3-phosphate; Hydrogen Ion; LysoPA(a-13:0/0:0); NAD; NADH; PA(a-13:0/a-13:0); PG(16:0/16:0); PGP(a-13:0/a-13:0); Phosphate; Pyrophosphate; Water

Reactions among these elements
1. Dihydroxyacetone phosphate + NADH => Glycerol 3-phosphate + NAD; catalysed by Glycerol-3-phosphate dehydrogenase [NAD(+)], cytoplasmic (GPD1)
2. Anteisotridecanoyl-CoA + Glycerol 3-phosphate => Coenzyme A + LysoPA(a-13:0/0:0); catalysed by Glycerol-3-phosphate acyltransferase (GPAM)
3. LysoPA(a-13:0/0:0) + Anteisotridecanoyl-CoA => PA(a-13:0/a-13:0) + Coenzyme A; catalysed by 1-Acyl-sn-glycerol-3-phosphate acyltransferase epsilon (AGPAT5)
4. Cytidine triphosphate + PA(a-13:0/a-13:0) => Pyrophosphate + CDP-DG(a-13:0/a-13:0); catalysed by Phosphatidate cytidylyltransferase 2 (CDS2)
5. CDP-DG(a-13:0/a-13:0) + Glycerol 3-phosphate => PGP(a-13:0/a-13:0) + Cytidine monophosphate; catalysed by CDP-diacylglycerol--glycerol-3-phosphate 3-phosphatidyltransferase, mitochondrial (PGS1)

References
PMID 16678169, PMID 21173190, PMID 22409430, PMID 18238778, PMID 16460752, PMID 24549054, PMID 7772607, PMID 14702039, PMID 17974005